N-Glycan biosynthesis in Bifidobacterium animalis subsp. lactis (strain Bl-04 / DGCC2908 / RB 4825 / SD5219)
Subsystem of Path2Models BMID000000141328, a genome-scale metabolic model of Bifidobacterium animalis subsp. lactis (strain Bl-04 / DGCC2908 / RB 4825 / SD5219). It holds 1 reaction and 1 gene.
The model assigns no subsystems; reactions are grouped by the KEGG pathway of their KEGG reaction, so a group may be only a fragment of its pathway. Arrows are two-way because the pipeline did not curate directions.

- H(+) + GDP-alpha-D-mannose + Dolichyl phosphate ⇌ Dolichyl phosphate D-mannose + GDP(2-) in the intracellular. GDPmannose:dolichyl-phosphate O-beta-D-mannosyltransferase (EC 2.4.1.83), encoded by Balac_1354. KEGG R01009.